One subsystem of AGORA2 Blautia torques ERR2230088, a genome-scale metabolic model of Blautia torques ERR2230088, version 2.01: 25 reactions and 13 genes.

1. Cobinamide adenyltransferase, EC 2.5.1.17
   ATP + Cobinamide + H+ <-> Adenosyl cobinamide + triphosphate(5-)  (cytosol)
   Genes: ERR2230088.contigs.RAST.CDS.2607

2. Adenosyl cobinamide kinase, EC 2.7.1.156
   Adenosyl cobinamide + ATP -> Adenosyl cobinamide phosphate + ADP + H+  (cytosol)
   Genes: ERR2230088.contigs.RAST.CDS.2579

3. Adenosyl cobinamide phosphate guanyltransferase, EC 2.7.1.156
   Adenosyl cobinamide phosphate + GTP + H+ -> Adenosine-GDP-cobinamide + Diphosphate  (cytosol)
   Genes: ERR2230088.contigs.RAST.CDS.2579

4. Adenosylcobalamin 5-phosphate synthase, EC 3.1.3.73
   Adenosine-GDP-cobinamide + N1-(alpha-D-ribosyl)-5,6-dimethylbenzimidazole -> Adenosylcobalamin + GMP + H+  (cytosol)
   Genes: ERR2230088.contigs.RAST.CDS.2594

5. Adenosyl cobinamide kinase (GTP), EC 2.7.1.156
   Adenosyl cobinamide + GTP -> Adenosyl cobinamide phosphate + GDP + H+  (cytosol)
   Genes: ERR2230088.contigs.RAST.CDS.2579

6. precorrin-8X methylmutase, EC 5.4.1.2
   cobalt-precorrin 8 <-> Cobyrinate  (cytosol)
   Genes: ERR2230088.contigs.RAST.CDS.2578

7. Oxygen Independent coproporphyrinogen-III oxidase, EC 1.3.99.22
   2 S-Adenosyl-L-methionine + Coproporphyrinogen III -> 2 CO2 + 2 5-Deoxyadenosine + 2 L-methionine + Protoporphyrinogen IX  (cytosol)

8. cob(I)yrinic acid a,c-diamide adenosyltransferase, EC 2.5.1.17
   ATP + Cob(I)yrinate a,c diamide + H+ -> Adenosyl cobyrinate diamide + triphosphate(5-)  (cytosol)
   Genes: ERR2230088.contigs.RAST.CDS.2607

9. adenosylcobyric acid synthase (glutamine-hydrolysing), EC 6.3.5.10
   Adenosyl cobyrinate diamide + 4 ATP + 4 L-glutamine + 4 H2O -> adenosyl-cobyric acid + 4 ADP + 4 L-glutamate + 4 H+ + 4 phosphate  (cytosol)
   Genes: ERR2230088.contigs.RAST.CDS.2590

10. adenosylcobinamide-phosphate synthase, EC 6.3.1.10
   adenosyl-cobyric acid + 1-Aminopropan-2-ol + ATP -> Adenosyl cobinamide + ADP + H+ + phosphate  (cytosol)
   Genes: ERR2230088.contigs.RAST.CDS.2592

11. adenosylcobinamide-phosphate synthase, EC 6.3.1.10
   adenosyl-cobyric acid + D-1-Aminopropan-2-ol O-phosphate + ATP -> Adenosyl cobinamide phosphate + ADP + H+ + phosphate  (cytosol)
   Genes: ERR2230088.contigs.RAST.CDS.2592

12. precorrin-3B C17-methyltransferase, EC 2.1.1.131
   S-Adenosyl-L-methionine + Precorrin 3B -> S-Adenosyl-L-homocysteine + 3 H+ + Precorrin 4  (cytosol)
   Genes: ERR2230088.contigs.RAST.CDS.2597

13. S adenosyl L methionine precorrin 1 C methyltransferase
   S-Adenosyl-L-methionine + Precorrin 1 <-> S-Adenosyl-L-homocysteine + dihydrosirohydrochlorin  (cytosol)
   Genes: ERR2230088.contigs.RAST.CDS.2588

14. S adenosyl L methionine uroporphyrinogen III C methyltransferase
   S-Adenosyl-L-methionine + Uroporphyrinogen III <-> S-Adenosyl-L-homocysteine + H+ + Precorrin 1  (cytosol)
   Genes: ERR2230088.contigs.RAST.CDS.2588

15. precorrin-2 C20-methyltransferase, EC 2.1.1.130
   S-Adenosyl-L-methionine + dihydrosirohydrochlorin -> S-Adenosyl-L-homocysteine + H+ + Precorrin 3 A  (cytosol)
   Genes: ERR2230088.contigs.RAST.CDS.2599

16. sirohydrochlorin dehydrogenase (NAD), EC 1.3.1.76, 2.1.1.107
   dihydrosirohydrochlorin + NAD+ -> H+ + NADH + sirohydrochlorin  (cytosol)

17. sirohydrochlorin cobaltochelatase, irreversible, EC 4.99.1.3
   Co2+ + sirohydrochlorin -> cobalt-precorrin 2 + H+  (cytosol)
   Genes: ERR2230088.contigs.RAST.CDS.2602

18. precorrin-2 C20-methyltransferase, EC 2.1.1.130
   S-Adenosyl-L-methionine + cobalt-precorrin 2 -> S-Adenosyl-L-homocysteine + cobalt-precorrin 3 + H+  (cytosol)
   Genes: ERR2230088.contigs.RAST.CDS.2599

19. precorrin-3B C17-methyltransferase, EC 2.1.1.131
   S-Adenosyl-L-methionine + cobalt-precorrin 3 -> S-Adenosyl-L-homocysteine + cobalt-precorrin 4  (cytosol)
   Genes: ERR2230088.contigs.RAST.CDS.2597

20. precorrin-4 C11-methyltransferase, EC 2.1.1.133
   S-Adenosyl-L-methionine + cobalt-precorrin 4 -> S-Adenosyl-L-homocysteine + cobalt-precorrin 5 + H+  (cytosol)
   Genes: ERR2230088.contigs.RAST.CDS.2598

21. sirohydrochlorin ferrochelatase, EC 2.1.1.107, 1.3.1.76, 4.99.1.4
   Fe2+ + sirohydrochlorin -> 3 H+ + Siroheme  (cytosol)
   Genes: ERR2230088.contigs.RAST.CDS.2602

22. precorrin-4 C11-methyltransferase, EC 2.1.1.133
   S-Adenosyl-L-methionine + Precorrin 4 -> S-Adenosyl-L-homocysteine + H+ + Precorrin 5  (cytosol)
   Genes: ERR2230088.contigs.RAST.CDS.2598

23. precorrin-8X methylmutase, EC 5.4.1.2
   H+ + Precorrin 8 -> Hydrogenobyrinate  (cytosol)
   Genes: ERR2230088.contigs.RAST.CDS.2578

24. alpha-ribazole 5-phosphate phosphatase, EC 3.1.3.-
   N1-(5-Phospho-alpha-D-ribosyl)-5,6-dimethylbenzimidazole + H2O -> phosphate + N1-(alpha-D-ribosyl)-5,6-dimethylbenzimidazole  (cytosol)
   Genes: ERR2230088.contigs.RAST.CDS.2593

25. threonine-phosphate decarboxylase, EC 4.1.1.81
   H+ + L-Threonine O-3-phosphate -> D-1-Aminopropan-2-ol O-phosphate + CO2  (cytosol)
   Genes: ERR2230088.contigs.RAST.CDS.2591

Genes: ERR2230088.contigs.RAST.CDS.2579, ERR2230088.contigs.RAST.CDS.2592, ERR2230088.contigs.RAST.CDS.2590, ERR2230088.contigs.RAST.CDS.2594, ERR2230088.contigs.RAST.CDS.2607, ERR2230088.contigs.RAST.CDS.2599, ERR2230088.contigs.RAST.CDS.2597, ERR2230088.contigs.RAST.CDS.2598, ERR2230088.contigs.RAST.CDS.2578, ERR2230088.contigs.RAST.CDS.2588, ERR2230088.contigs.RAST.CDS.2593, ERR2230088.contigs.RAST.CDS.2602, ERR2230088.contigs.RAST.CDS.2591

Subsystem: Vitamin B12 metabolism